Galactose metabolism in Anaerostipes caccae L1-92
Subsystem of Anaerostipes caccae DSM 14662 (cgj-tang/MAMBO_MCMC_run), a genome-scale metabolic model of Anaerostipes caccae L1-92. It holds 4 reactions and 4 genes.
The model file names no subsystems; reactions are grouped by the subsystem or pathway that their identifiers have in BiGG, VMH, KEGG or MetaCyc, so a group may be only a fragment of its pathway.

reaction | equation | compartment | EC | gene rule | PMID
GALU: UTP-glucose-1-phosphate uridylyltransferase | D-Glucose 1-phosphate + H+ + UTP <=> Diphosphate + UDPglucose | cytosol | 2.7.7.9 | 0000000.0.peg.279 [g425] | -
RAFGH: Raffinose galactohydrolase | H2O + Raffinose => D-Galactose + Sucrose | cytosol | 3.2.1.22 | 0000000.0.peg.1879 [g393] | -
GALK: galactokinase | ATP + D-Galactose => ADP + (2R,3R,4S,5R,6R)-3,4,5-trihydroxy-6-(hydroxymethyl)oxan-2-yl phosphate + H+ | cytosol | 2.7.1.6 | 0000000.0.peg.1025 [g391] | -
GALT: galactose-1-phosphate uridylyltransferase | (2R,3R,4S,5R,6R)-3,4,5-trihydroxy-6-(hydroxymethyl)oxan-2-yl phosphate + H+ + UTP <=> Diphosphate + UDP-D-galactose(2-) | cytosol | 2.7.7.12 | 0000000.0.peg.1023 [g394] | -